A KEGG organism pathway
Organism: Burkholderia sp. MS389 (Prokaryotes > Bacteria > Betaproteobacteria > Burkholderia)
Derived from the reference map by orthology, which does not show that the pathway is active here.
Only part of this genome's gene assignments is listed here.

Reaction sequence 1:
(1) Acetyl-[acyl-carrier protein] + Malonyl-[acyl-carrier protein] => Acetoacetyl-[acp]. Acetyl-[acyl-carrier protein] + Malonyl-[acyl-carrier protein] <=> Acetoacetyl-[acp] + CO2 + Acyl-carrier protein (R04355, EC 2.3.1.179, 2.3.1.41). Catalysed by 3-oxoacyl-[acyl-carrier-protein] synthase I: GJG85_07115, GJG85_10970, GJG85_10990, GJG85_14675; 3-oxoacyl-[acyl-carrier-protein] synthase II: fabF (GJG85_05585), GJG85_10975.
(2) Acetoacetyl-[acp] <=> (3R)-3-Hydroxybutanoyl-[acyl-carrier protein]. (3R)-3-Hydroxybutanoyl-[acyl-carrier protein] + NADP+ <=> Acetoacetyl-[acp] + NADPH + H+ (R04533, EC 1.1.1.100). Catalysed by 3-oxoacyl-[acyl-carrier protein] reductase: fabG (GJG85_05575), GJG85_07110, fabG (GJG85_10980), GJG85_12210, GJG85_12630, GJG85_12810, GJG85_13230, fabG (GJG85_14635), GJG85_20965, GJG85_27365, GJG85_29450, GJG85_29510, GJG85_29690.
(3) (3R)-3-Hydroxybutanoyl-[acyl-carrier protein] <=> But-2-enoyl-[acyl-carrier protein]. (3R)-3-Hydroxybutanoyl-[acyl-carrier protein] <=> But-2-enoyl-[acyl-carrier protein] + H2O (R04428, EC 4.2.1.59). Catalysed by 3-hydroxyacyl-[acyl-carrier-protein] dehydratase: fabZ (GJG85_10590).
(4) But-2-enoyl-[acyl-carrier protein] <=> Butyryl-[acp]. Butyryl-[acp] + NAD+ <=> But-2-enoyl-[acyl-carrier protein] + NADH + H+ (R04429, EC 1.3.1.9). Catalysed by enoyl-[acyl-carrier protein] reductase I: fabI (GJG85_21325); enoyl-[acyl-carrier protein] reductase / trans-2-enoyl-CoA reductase (NAD+): fabV (GJG85_24390). Alternatively: Butyryl-[acp] + NADP+ <=> But-2-enoyl-[acyl-carrier protein] + NADPH + H+ (R04430, EC 1.3.1.10). Catalysed by enoyl-[acyl-carrier protein] reductase I: fabI.
(5) Butyryl-[acp] + Malonyl-[acyl-carrier protein] => 3-Oxohexanoyl-[acp]. Butyryl-[acp] + Malonyl-[acyl-carrier protein] <=> 3-Oxohexanoyl-[acp] + CO2 + Acyl-carrier protein (R04952, EC 2.3.1.179, 2.3.1.41). Catalysed by 3-oxoacyl-[acyl-carrier-protein] synthase I: GJG85_07115, GJG85_10970, GJG85_10990, GJG85_14675; 3-oxoacyl-[acyl-carrier-protein] synthase II: fabF, GJG85_10975.
(6) 3-Oxohexanoyl-[acp] <=> (3R)-3-Hydroxyhexanoyl-[acyl-carrier protein]. (3R)-3-Hydroxyhexanoyl-[acyl-carrier protein] + NADP+ <=> 3-Oxohexanoyl-[acp] + NADPH + H+ (R04953, EC 1.1.1.100). Catalysed by 3-oxoacyl-[acyl-carrier protein] reductase: fabG, GJG85_07110, GJG85_12210, GJG85_12630, GJG85_12810, GJG85_13230, GJG85_20965, GJG85_27365, GJG85_29450, GJG85_29510, GJG85_29690.
(7) (3R)-3-Hydroxyhexanoyl-[acyl-carrier protein] <=> trans-Hex-2-enoyl-[acp]. (3R)-3-Hydroxyhexanoyl-[acyl-carrier protein] <=> trans-Hex-2-enoyl-[acp] + H2O (R04954, EC 4.2.1.59). Catalysed by 3-hydroxyacyl-[acyl-carrier-protein] dehydratase: fabZ.
(8) trans-Hex-2-enoyl-[acp] <=> Hexanoyl-[acp]. Hexanoyl-[acp] + NAD+ <=> trans-Hex-2-enoyl-[acp] + NADH + H+ (R04955, EC 1.3.1.9). Catalysed by enoyl-[acyl-carrier protein] reductase I: fabI; enoyl-[acyl-carrier protein] reductase / trans-2-enoyl-CoA reductase (NAD+): fabV. Alternatively: Hexanoyl-[acp] + NADP+ <=> trans-Hex-2-enoyl-[acp] + NADPH + H+ (R04956, EC 1.3.1.10). Catalysed by enoyl-[acyl-carrier protein] reductase I: fabI.
(9) Hexanoyl-[acp] + Malonyl-[acyl-carrier protein] => 3-Oxooctanoyl-[acp]. Hexanoyl-[acp] + Malonyl-[acyl-carrier protein] <=> 3-Oxooctanoyl-[acp] + CO2 + Acyl-carrier protein (R04957, EC 2.3.1.179, 2.3.1.41). Catalysed by 3-oxoacyl-[acyl-carrier-protein] synthase I: GJG85_07115, GJG85_10970, GJG85_10990, GJG85_14675; 3-oxoacyl-[acyl-carrier-protein] synthase II: fabF, GJG85_10975.
(10) 3-Oxooctanoyl-[acp] <=> (3R)-3-Hydroxyoctanoyl-[acyl-carrier protein]. (3R)-3-Hydroxyoctanoyl-[acyl-carrier protein] + NADP+ <=> 3-Oxooctanoyl-[acp] + NADPH + H+ (R04536, EC 1.1.1.100). Catalysed by 3-oxoacyl-[acyl-carrier protein] reductase: fabG, GJG85_07110, GJG85_12210, GJG85_12630, GJG85_12810, GJG85_13230, GJG85_20965, GJG85_27365, GJG85_29450, GJG85_29510, GJG85_29690.
(11) (3R)-3-Hydroxyoctanoyl-[acyl-carrier protein] <=> trans-Oct-2-enoyl-[acp]. (3R)-3-Hydroxyoctanoyl-[acyl-carrier protein] <=> trans-Oct-2-enoyl-[acp] + H2O (R04537, EC 4.2.1.59). Catalysed by 3-hydroxyacyl-[acyl-carrier-protein] dehydratase: fabZ.
(12) trans-Oct-2-enoyl-[acp] <=> Octanoyl-[acp]. Octanoyl-[acp] + NAD+ <=> trans-Oct-2-enoyl-[acp] + NADH + H+ (R04958, EC 1.3.1.9). Catalysed by enoyl-[acyl-carrier protein] reductase I: fabI; enoyl-[acyl-carrier protein] reductase / trans-2-enoyl-CoA reductase (NAD+): fabV. Alternatively: Octanoyl-[acp] + NADP+ <=> trans-Oct-2-enoyl-[acp] + NADPH + H+ (R04959, EC 1.3.1.10). Catalysed by enoyl-[acyl-carrier protein] reductase I: fabI.
(13) Octanoyl-[acp] + Malonyl-[acyl-carrier protein] => 3-Oxodecanoyl-[acp]. Octanoyl-[acp] + Malonyl-[acyl-carrier protein] <=> 3-Oxodecanoyl-[acp] + CO2 + Acyl-carrier protein (R04960, EC 2.3.1.179, 2.3.1.41). Catalysed by 3-oxoacyl-[acyl-carrier-protein] synthase I: GJG85_07115, GJG85_10970, GJG85_10990, GJG85_14675; 3-oxoacyl-[acyl-carrier-protein] synthase II: fabF, GJG85_10975.
(14) 3-Oxodecanoyl-[acp] <=> (3R)-3-Hydroxydecanoyl-[acyl-carrier protein]. (3R)-3-Hydroxydecanoyl-[acyl-carrier protein] + NADP+ <=> 3-Oxodecanoyl-[acp] + NADPH (R04534, EC 1.1.1.100). Catalysed by 3-oxoacyl-[acyl-carrier protein] reductase: fabG, GJG85_07110, GJG85_12210, GJG85_12630, GJG85_12810, GJG85_13230, GJG85_20965, GJG85_27365, GJG85_29450, GJG85_29510, GJG85_29690.
(15) (3R)-3-Hydroxydecanoyl-[acyl-carrier protein] <=> trans-Dec-2-enoyl-[acp]. (3R)-3-Hydroxydecanoyl-[acyl-carrier protein] <=> trans-Dec-2-enoyl-[acp] + H2O (R04535, EC 4.2.1.59). Catalysed by 3-hydroxyacyl-[acyl-carrier-protein] dehydratase: fabZ.
(16) trans-Dec-2-enoyl-[acp] <=> Decanoyl-[acp]. Decanoyl-[acp] + NAD+ <=> trans-Dec-2-enoyl-[acp] + NADH + H+ (R04961, EC 1.3.1.9). Catalysed by enoyl-[acyl-carrier protein] reductase I: fabI; enoyl-[acyl-carrier protein] reductase / trans-2-enoyl-CoA reductase (NAD+): fabV. Alternatively: Decanoyl-[acp] + NADP+ <=> trans-Dec-2-enoyl-[acp] + NADPH + H+ (R04962, EC 1.3.1.10). Catalysed by enoyl-[acyl-carrier protein] reductase I: fabI.
(17) Decanoyl-[acp] + Malonyl-[acyl-carrier protein] => 3-Oxododecanoyl-[acp]. Decanoyl-[acp] + Malonyl-[acyl-carrier protein] <=> 3-Oxododecanoyl-[acp] + CO2 + Acyl-carrier protein (R04963, EC 2.3.1.179, 2.3.1.41). Catalysed by 3-oxoacyl-[acyl-carrier-protein] synthase I: GJG85_07115, GJG85_10970, GJG85_10990, GJG85_14675; 3-oxoacyl-[acyl-carrier-protein] synthase II: fabF, GJG85_10975.
(18) 3-Oxododecanoyl-[acp] <=> (3R)-3-Hydroxydodecanoyl-[acyl-carrier protein]. (3R)-3-Hydroxydodecanoyl-[acyl-carrier protein] + NADP+ <=> 3-Oxododecanoyl-[acp] + NADPH + H+ (R04964, EC 1.1.1.100). Catalysed by 3-oxoacyl-[acyl-carrier protein] reductase: fabG, GJG85_07110, GJG85_12210, GJG85_12630, GJG85_12810, GJG85_13230, GJG85_20965, GJG85_27365, GJG85_29450, GJG85_29510, GJG85_29690.
(19) (3R)-3-Hydroxydodecanoyl-[acyl-carrier protein] <=> trans-Dodec-2-enoyl-[acp]. (3R)-3-Hydroxydodecanoyl-[acyl-carrier protein] <=> trans-Dodec-2-enoyl-[acp] + H2O (R04965, EC 4.2.1.59). Catalysed by 3-hydroxyacyl-[acyl-carrier-protein] dehydratase: fabZ.
(20) trans-Dodec-2-enoyl-[acp] <=> Dodecanoyl-[acyl-carrier protein]. Dodecanoyl-[acyl-carrier protein] + NAD+ <=> trans-Dodec-2-enoyl-[acp] + NADH + H+ (R04724, EC 1.3.1.9). Catalysed by enoyl-[acyl-carrier protein] reductase I: fabI; enoyl-[acyl-carrier protein] reductase / trans-2-enoyl-CoA reductase (NAD+): fabV. Alternatively: Dodecanoyl-[acyl-carrier protein] + NADP+ <=> trans-Dodec-2-enoyl-[acp] + NADPH + H+ (R04725, EC 1.3.1.10). Catalysed by enoyl-[acyl-carrier protein] reductase I: fabI.
(21) Dodecanoyl-[acyl-carrier protein] + Malonyl-[acyl-carrier protein] => 3-Oxotetradecanoyl-[acp]. Dodecanoyl-[acyl-carrier protein] + Malonyl-[acyl-carrier protein] <=> 3-Oxotetradecanoyl-[acp] + CO2 + Acyl-carrier protein (R04726, EC 2.3.1.179, 2.3.1.41). Catalysed by 3-oxoacyl-[acyl-carrier-protein] synthase I: GJG85_07115, GJG85_10970, GJG85_10990, GJG85_14675; 3-oxoacyl-[acyl-carrier-protein] synthase II: fabF, GJG85_10975.
(22) 3-Oxotetradecanoyl-[acp] <=> (3R)-3-Hydroxytetradecanoyl-[acyl-carrier protein]. (3R)-3-Hydroxytetradecanoyl-[acyl-carrier protein] + NADP+ <=> 3-Oxotetradecanoyl-[acp] + NADPH + H+ (R04566, EC 1.1.1.100). Catalysed by 3-oxoacyl-[acyl-carrier protein] reductase: fabG, GJG85_07110, GJG85_12210, GJG85_12630, GJG85_12810, GJG85_13230, GJG85_20965, GJG85_27365, GJG85_29450, GJG85_29510, GJG85_29690.
(23) (3R)-3-Hydroxytetradecanoyl-[acyl-carrier protein] <=> trans-Tetradec-2-enoyl-[acp]. (3R)-3-Hydroxytetradecanoyl-[acyl-carrier protein] <=> trans-Tetradec-2-enoyl-[acp] + H2O (R04568, EC 4.2.1.59). Catalysed by 3-hydroxyacyl-[acyl-carrier-protein] dehydratase: fabZ.
(24) trans-Tetradec-2-enoyl-[acp] <=> Tetradecanoyl-[acp]. Tetradecanoyl-[acp] + NAD+ <=> trans-Tetradec-2-enoyl-[acp] + NADH + H+ (R04966, EC 1.3.1.9). Catalysed by enoyl-[acyl-carrier protein] reductase I: fabI; enoyl-[acyl-carrier protein] reductase / trans-2-enoyl-CoA reductase (NAD+): fabV. Alternatively: Tetradecanoyl-[acp] + NADP+ <=> trans-Tetradec-2-enoyl-[acp] + NADPH + H+ (R04967, EC 1.3.1.10). Catalysed by enoyl-[acyl-carrier protein] reductase I: fabI.
(25) Tetradecanoyl-[acp] + Malonyl-[acyl-carrier protein] => 3-Oxohexadecanoyl-[acp]. Tetradecanoyl-[acp] + Malonyl-[acyl-carrier protein] <=> 3-Oxohexadecanoyl-[acp] + CO2 + Acyl-carrier protein (R04968, EC 2.3.1.179, 2.3.1.41). Catalysed by 3-oxoacyl-[acyl-carrier-protein] synthase I: GJG85_07115, GJG85_10970, GJG85_10990, GJG85_14675; 3-oxoacyl-[acyl-carrier-protein] synthase II: fabF, GJG85_10975.
(26) 3-Oxohexadecanoyl-[acp] <=> (3R)-3-Hydroxypalmitoyl-[acyl-carrier protein]. (3R)-3-Hydroxypalmitoyl-[acyl-carrier protein] + NADP+ <=> 3-Oxohexadecanoyl-[acp] + NADPH + H+ (R04543, EC 1.1.1.100). Catalysed by 3-oxoacyl-[acyl-carrier protein] reductase: fabG, GJG85_07110, GJG85_12210, GJG85_12630, GJG85_12810, GJG85_13230, GJG85_20965, GJG85_27365, GJG85_29450, GJG85_29510, GJG85_29690.
(27) (3R)-3-Hydroxypalmitoyl-[acyl-carrier protein] <=> trans-Hexadec-2-enoyl-[acp]. (3R)-3-Hydroxypalmitoyl-[acyl-carrier protein] <=> trans-Hexadec-2-enoyl-[acp] + H2O (R04544, EC 4.2.1.59). Catalysed by 3-hydroxyacyl-[acyl-carrier-protein] dehydratase: fabZ.
(28) trans-Hexadec-2-enoyl-[acp] <=> Hexadecanoyl-[acp]. Hexadecanoyl-[acp] + NAD+ <=> trans-Hexadec-2-enoyl-[acp] + NADH + H+ (R04969, EC 1.3.1.9). Catalysed by enoyl-[acyl-carrier protein] reductase I: fabI; enoyl-[acyl-carrier protein] reductase / trans-2-enoyl-CoA reductase (NAD+): fabV. Alternatively: Hexadecanoyl-[acp] + NADP+ <=> trans-Hexadec-2-enoyl-[acp] + NADPH + H+ (R04970, EC 1.3.1.10). Catalysed by enoyl-[acyl-carrier protein] reductase I: fabI.

Reaction sequence 2 (genes listed for only part of it):
(1) Acetyl-CoA <=> Malonyl-CoA. ATP + Acetyl-CoA + HCO3- <=> ADP + Orthophosphate + Malonyl-CoA (R00742, EC 6.4.1.2). Catalysed by acetyl-CoA carboxylase, biotin carboxylase subunit: accC (GJG85_03095), GJG85_15540; acetyl-CoA carboxylase carboxyl transferase subunit alpha: GJG85_11070; acetyl-CoA carboxylase carboxyl transferase subunit beta: GJG85_29220; acetyl-CoA/propionyl-CoA/long-chain acyl-CoA carboxylase, biotin carboxylase, biotin carboxyl carrier protein: GJG85_29650.
(2) Malonyl-CoA => Malonyl-[acyl-carrier protein]. Malonyl-CoA + Acyl-carrier protein <=> CoA + Malonyl-[acyl-carrier protein] (R01626, EC 2.3.1.39). Catalysed by [acyl-carrier-protein] S-malonyltransferase: fabD (GJG85_05570), GJG85_06320.
(3) From the substrate of step 1: Acetyl-CoA => Acetyl-[acyl-carrier protein]. Reaction R01624.
(4) Acetyl-[acyl-carrier protein] + Malonyl-[acyl-carrier protein] => Acetoacetyl-[acp]. Reaction R04355 (GJG85_07115, GJG85_10970, GJG85_10990, GJG85_14675, fabF, GJG85_10975), as in step 1 of reaction sequence 1.
Alternative to steps 3-4: Acetyl-CoA + Malonyl-[acyl-carrier protein] => Acetoacetyl-[acp]. Acetyl-CoA + Malonyl-[acyl-carrier protein] <=> Acetoacetyl-[acp] + CoA + CO2 (R10707, EC 2.3.1.180). Catalysed by 3-oxoacyl-[acyl-carrier-protein] synthase III: fabH (GJG85_05565), fabH (GJG85_31725).

Further reactions:
Hexadecanoic acid => Palmitoyl-CoA. ATP + Hexadecanoic acid + CoA <=> AMP + Palmitoyl-CoA + Diphosphate (R01280, EC 6.2.1.3). Catalysed by long-chain-fatty-acid---CoA ligase: GJG85_02795, GJG85_07705, GJG85_13615, GJG85_29455, GJG85_29915, GJG85_30475.
Acyl-[acyl-carrier protein] + Malonyl-[acyl-carrier protein] => 3-Oxoacyl-[acyl-carrier protein]. Acyl-[acyl-carrier protein] + Malonyl-[acyl-carrier protein] <=> 3-Oxoacyl-[acyl-carrier protein] + CO2 + Acyl-carrier protein (R02768, EC 2.3.1.179, 2.3.1.41). Catalysed by 3-oxoacyl-[acyl-carrier-protein] synthase I: GJG85_07115, GJG85_10970, GJG85_10990, GJG85_14675; 3-oxoacyl-[acyl-carrier-protein] synthase II: fabF, GJG85_10975.
3-Oxoacyl-[acyl-carrier protein] <=> (3R)-3-Hydroxyacyl-[acyl-carrier protein]. (3R)-3-Hydroxyacyl-[acyl-carrier protein] + NADP+ <=> 3-Oxoacyl-[acyl-carrier protein] + NADPH + H+ (R02767, EC 1.1.1.100). Catalysed by 3-oxoacyl-[acyl-carrier protein] reductase: fabG, GJG85_07110, GJG85_12210, GJG85_12630, GJG85_12810, GJG85_13230, GJG85_20965, GJG85_27365, GJG85_29450, GJG85_29510, GJG85_29690.
(3R)-3-Hydroxyacyl-[acyl-carrier protein] <=> trans-2,3-Dehydroacyl-[acyl-carrier protein]. (3R)-3-Hydroxyacyl-[acyl-carrier protein] <=> trans-2,3-Dehydroacyl-[acyl-carrier protein] + H2O (R10208, EC 4.2.1.59). Catalysed by 3-hydroxyacyl-[acyl-carrier-protein] dehydratase: fabZ.
trans-2,3-Dehydroacyl-[acyl-carrier protein] <=> Acyl-[acyl-carrier protein]. Acyl-[acyl-carrier protein] + NAD+ <=> trans-2,3-Dehydroacyl-[acyl-carrier protein] + NADH + H+ (R01403, EC 1.3.1.9). Catalysed by enoyl-[acyl-carrier protein] reductase I: fabI; enoyl-[acyl-carrier protein] reductase / trans-2-enoyl-CoA reductase (NAD+): fabV.
trans-2,3-Dehydroacyl-[acyl-carrier protein] <=> Acyl-[acyl-carrier protein]. Acyl-[acyl-carrier protein] + NADP+ <=> trans-2,3-Dehydroacyl-[acyl-carrier protein] + NADPH + H+ (R01404, EC 1.3.1.10). Catalysed by enoyl-[acyl-carrier protein] reductase I: fabI.
Hexadecanoyl-[acp] + Malonyl-[acyl-carrier protein] => 3-Oxostearoyl-[acp]. Hexadecanoyl-[acp] + Malonyl-[acyl-carrier protein] <=> 3-Oxostearoyl-[acp] + Acyl-carrier protein + CO2 (R07762, EC 2.3.1.179, 2.3.1.41). Catalysed by 3-oxoacyl-[acyl-carrier-protein] synthase I: GJG85_07115, GJG85_10970, GJG85_10990, GJG85_14675; 3-oxoacyl-[acyl-carrier-protein] synthase II: fabF, GJG85_10975.
3-Oxostearoyl-[acp] <=> (3R)-3-Hydroxyoctadecanoyl-[acyl-carrier protein]. 3-Oxostearoyl-[acp] + NADPH + H+ <=> (3R)-3-Hydroxyoctadecanoyl-[acyl-carrier protein] + NADP+ (R07763, EC 1.1.1.100). Catalysed by 3-oxoacyl-[acyl-carrier protein] reductase: fabG, GJG85_07110, GJG85_12210, GJG85_12630, GJG85_12810, GJG85_13230, GJG85_20965, GJG85_27365, GJG85_29450, GJG85_29510, GJG85_29690.
(3R)-3-Hydroxyoctadecanoyl-[acyl-carrier protein] <=> (2E)-Octadecenoyl-[acp]. (3R)-3-Hydroxyoctadecanoyl-[acyl-carrier protein] <=> (2E)-Octadecenoyl-[acp] + H2O (R07764, EC 2.3.1.-, 4.2.1.-). Catalysed by 3-hydroxyacyl-[acyl-carrier-protein] dehydratase: fabZ.
(2E)-Octadecenoyl-[acp] <=> Octadecanoyl-[acyl-carrier protein]. (2E)-Octadecenoyl-[acp] + NADH + H+ <=> Octadecanoyl-[acyl-carrier protein] + NAD+ (R07765, EC 1.3.1.9). Catalysed by enoyl-[acyl-carrier protein] reductase I: fabI.
Long-chain fatty acid => Long-chain acyl-CoA. ATP + Long-chain fatty acid + CoA <=> AMP + Diphosphate + Long-chain acyl-CoA (R00390, EC 6.2.1.3). Catalysed by long-chain-fatty-acid---CoA ligase: GJG85_02795, GJG85_07705, GJG85_13615, GJG85_29455, GJG85_29915, GJG85_30475.

Name of this pathway: Fatty acid biosynthesis - Burkholderia sp. MS389
KEGG pathway burm00061
Class: Metabolism > Lipid metabolism

Modules complete in this genome:
beta-Oxidation, acyl-CoA synthesis (M00086)
Fatty acid biosynthesis, initiation (M00082)
Fatty acid biosynthesis, elongation (M00083)
